RAW264_7 (rutaolta/scientific_python): Extracellular (part 2 of 2)
Organism: Mus musculus
228 reactions and 141 genes.

96. L-Serine/Glycine reversible exchange
   Glycine [cytoplasm] + L-Serine [extracellular] ⇌ Glycine [extracellular] + L-Serine [cytoplasm]
   Genes: (Slc7a10) and (Slc3a2)

97. Glycine reversible transport via proton symport
   Glycine [extracellular] + H+ [extracellular] ⇌ Glycine [cytoplasm] + H+ [cytoplasm]
   Genes: Slc36a1

98. D-Serine/Glycine reversible exchange
   Glycine [cytoplasm] + D-Serine [extracellular] ⇌ Glycine [extracellular] + D-Serine [cytoplasm]
   Genes: (Slc7a10) and (Slc3a2)

99. Glycine transport via sodium symport
   Glycine [extracellular] + Sodium [extracellular] → Glycine [cytoplasm] + Sodium [cytoplasm]
   Genes: (Slc38a1) or (Slc6a14) or (Slc38a2) or (Slc38a4)

100. L-threonine/glycine reversible exchange
   Glycine [cytoplasm] + L-Threonine [extracellular] ⇌ Glycine [extracellular] + L-Threonine [cytoplasm]
   Genes: (Slc7a10) and (Slc3a2)

101. L-serine/L-threonine Na-dependent exchange (Thr-L in)
   Sodium [extracellular] + L-Serine [cytoplasm] + L-Threonine [extracellular] → Sodium [cytoplasm] + L-Serine [extracellular] + L-Threonine [cytoplasm]
   Genes: (Slc1a4) or (Slc1a5)

102. L-serine via sodium symport
   Sodium [extracellular] + L-Serine [extracellular] → Sodium [cytoplasm] + L-Serine [cytoplasm]
   Genes: (Slc38a1) or (Slc6a14) or (Slc38a2) or (Slc38a4)

103. L-threonine/L-glutamine Na-dependent exchange (Thr-L in)
   L-Glutamine [cytoplasm] + Sodium [extracellular] + L-Threonine [extracellular] → L-Glutamine [extracellular] + Sodium [cytoplasm] + L-Threonine [cytoplasm]
   Genes: Slc1a5

104. L-threonine  via sodium symport
   Sodium [extracellular] + L-Threonine [extracellular] → Sodium [cytoplasm] + L-Threonine [cytoplasm]
   Genes: (Slc6a14) or (Slc38a1) or (Slc38a2)

105. L-asparagine transport in via sodium symport
   L-Asparagine [extracellular] + Sodium [extracellular] → L-Asparagine [cytoplasm] + Sodium [cytoplasm]
   Genes: (Slc38a1) or (Slc6a14) or (Slc38a2) or (Slc38a4)

106. Alanine-Sodium symporter
   L-Alanine [extracellular] + Sodium [extracellular] → L-Alanine [cytoplasm] + Sodium [cytoplasm]
   Genes: (Slc38a2) or (Slc7a2) or (Slc6a14) or (Slc7a1) or (Slc38a1) or (Slc38a4) or (Slc7a3)

107. 4 aminobutyrate reversible transport in via proton symport
   4-Aminobutanoate [extracellular] + H+ [extracellular] ⇌ 4-Aminobutanoate [cytoplasm] + H+ [cytoplasm]
   Genes: Slc36a1

108. ABUTt4(2)r
   4-Aminobutanoate [extracellular] + 2 Sodium [extracellular] ⇌ 4-Aminobutanoate [cytoplasm] + 2 Sodium [cytoplasm]
   Genes: (Slc6a1) or (Slc6a11) or (Slc6a13) or (Slc6a12)

109. Acetaldehyde reversible transport
   Acetaldehyde [extracellular] ⇌ Acetaldehyde [cytoplasm]

110. Acetone transport via proton symport
   Acetone [extracellular] + H+ [extracellular] ⇌ Acetone [cytoplasm] + H+ [cytoplasm]
   Genes: (Slc16a1) or (Slc16a3) or (Slc16a7)

111. Acetate reversible transport via proton symport
   Acetate [extracellular] + H+ [extracellular] ⇌ Acetate [cytoplasm] + H+ [cytoplasm]

112. Adenosine facilated transport in cytosol
   Adenosine [extracellular] ⇌ Adenosine [cytoplasm]
   Genes: (Slc29a2) or (Slc29a1)

113. Adenosine transport (Na/Adn cotransport)
   Adenosine [extracellular] + Sodium [extracellular] → Adenosine [cytoplasm] + Sodium [cytoplasm]
   Genes: (Slc28a1) or (Slc28a1) or (Slc28a3) or (Slc28a2)

114. Adenosine transport (1:2 Na/Adn cotransport)
   Adenosine [extracellular] + 2 Sodium [extracellular] → Adenosine [cytoplasm] + 2 Sodium [cytoplasm]
   Genes: Slc28a3

115. ARGtiDF
   L-Arginine [extracellular] → L-Arginine [cytoplasm]
   Genes: (Slc7a1) or (Slc7a2) or (Slc38a4) or (Slc7a3)

116. L-ascorbate transport via facilitated diffusion
   L-Ascorbate [extracellular] ⇌ L-Ascorbate [cytoplasm]

117. L-ascorbate transport via proton symport
   L-Ascorbate [extracellular] + Sodium [extracellular] ⇌ L-Ascorbate [cytoplasm] + Sodium [cytoplasm]
   Genes: (Slc23a2) or (Slc23a1) or (Slc23a2) or (Slc23a1)

118. (R)-3-Hydroxybutanoate transport via H+ symport
   (R)-3-Hydroxybutanoate [extracellular] + H+ [extracellular] ⇌ (R)-3-Hydroxybutanoate [cytoplasm] + H+ [cytoplasm]

119. BTNt2
   Biotin [extracellular] + H+ [extracellular] ⇌ Biotin [cytoplasm] + H+ [cytoplasm]
   Genes: Slc16a1

120. Biotin uptake (antiport)
   Biotin [extracellular] + H+ [cytoplasm] → Biotin [cytoplasm] + H+ [extracellular]
   Genes: S0001

121. CGMP transport (ATP-dependent)
   3;5-Cyclic GMP [cytoplasm] + ATP [cytoplasm] + H2O [cytoplasm] → 3;5-Cyclic GMP [extracellular] + ADP [cytoplasm] + H+ [cytoplasm] + Phosphate [cytoplasm]
   Genes: (Abcc4) or (Abcc5) or (Abcc5)

122. Choline uniport
   Choline [extracellular] ⇌ Choline [cytoplasm]
   Genes: (Slc22a2) or (Slc22a5) or (Slc22a2)

123. CO2 transporter via diffusion
   CO2 [extracellular] ⇌ CO2 [cytoplasm]

124. CO transporter via diffusion
   Carbon monoxide [cytoplasm] ⇌ Carbon monoxide [extracellular]

125. CREATt4(2)r
   Creatine [extracellular] + 2 Sodium [extracellular] ⇌ Creatine [cytoplasm] + 2 Sodium [cytoplasm]
   Genes: (Slc6a8) or (S0001)

126. L carnitine reversible transport
   L-Carnitine [extracellular] ⇌ L-Carnitine [cytoplasm]
   Genes: Slc22a5

127. L-carnitine inward transport by Na+ symport
   L-Carnitine [extracellular] + Sodium [extracellular] → L-Carnitine [cytoplasm] + Sodium [cytoplasm]
   Genes: Slc22a5

128. L-cystine/L-glutamate exchanger
   L-Cystine [extracellular] + L-Glutamate [cytoplasm] → L-Cystine [cytoplasm] + L-Glutamate [extracellular]
   Genes: Slc7a11 and Slc3a2

129. Cytidine facilated transport in cytosol
   Cytidine [extracellular] ⇌ Cytidine [cytoplasm]
   Genes: (Slc29a2) or (Slc29a1)

130. Cytidine transport in via sodium symport
   Cytidine [extracellular] + Sodium [extracellular] → Cytidine [cytoplasm] + Sodium [cytoplasm]
   Genes: (Slc28a1) or (Slc28a1) or (Slc28a3)

131. Cytidine transport (1:2 Na/cytd cotransport)
   Cytidine [extracellular] + 2 Sodium [extracellular] → Cytidine [cytoplasm] + 2 Sodium [cytoplasm]
   Genes: Slc28a3

132. Deoxyadenosine transport via diffusion
   Deoxyadenosine [extracellular] ⇌ Deoxyadenosine [cytoplasm]

133. Deoxycytidine transport via diffusion
   Deoxycytidine [extracellular] ⇌ Deoxycytidine [cytoplasm]

134. Dehydroascorbate transport (uniport)
   Dehydroascorbate [extracellular] ⇌ Dehydroascorbate [cytoplasm]
   Genes: (Slc2a3) or (Slc2a1) or (Slc2a4)

135. Deoxyinosine transport via diffusion
   Deoxyinosine [extracellular] ⇌ Deoxyinosine [cytoplasm]

136. Deoxyuridine transport via diffusion
   Deoxyuridine [extracellular] ⇌ Deoxyuridine [cytoplasm]

137. D lactate transport via proton symport
   H+ [extracellular] + D-Lactate [extracellular] ⇌ H+ [cytoplasm] + D-Lactate [cytoplasm]
   Genes: (Slc16a7) or (Slc16a8) or (Slc16a1) or (Slc16a3)

138. Fatty acid transport via diffusion
   elaidic acid [extracellular] ⇌ elaidic acid [cytoplasm]

139. Galactose transport (uniport)
   D-Galactose [extracellular] ⇌ D-Galactose [cytoplasm]
   Genes: (Slc2a8) or (Slc2a1) or (Slc2a3) or (Slc2a2) or (Slc2a10)

140. Glucosamine transport (uniport)
   D-Glucosamine [extracellular] ⇌ D-Glucosamine [cytoplasm]
   Genes: (Slc2a1) or (Slc2a4) or (Slc2a2)

141. Glucose transport via membrane vesicle
   D-Glucose [endoplasmic_reticulum] → D-Glucose [extracellular]

142. GLCt1r
   D-Glucose [extracellular] ⇌ D-Glucose [cytoplasm]
   Genes: (S0001) or (Slc2a4) or (Slc2a9) or (Slc2a12) or (Slc2a1) or (Slc2a6) or (Slc2a8) or (Slc2a2) or (Slc2a7) or (Slc2a9) or (S0001) or (Slc2a3) or (Slc2a10)

143. GLCt2r
   D-Glucose [extracellular] + H+ [extracellular] ⇌ D-Glucose [cytoplasm] + H+ [cytoplasm]
   Genes: Slc5a2

144. Glucose transport via sodium symport
   D-Glucose [extracellular] + Sodium [extracellular] ⇌ D-Glucose [cytoplasm] + Sodium [cytoplasm]
   Genes: (Slc5a9) or (Slc5a12) or (Slc5a3) or (Slc5a10) or (Slc5a2)

145. GLYBt4(2)r
   Glycine betaine [extracellular] + 2 Sodium [extracellular] ⇌ Glycine betaine [cytoplasm] + 2 Sodium [cytoplasm]
   Genes: Slc6a12

146. Guanosine facilated transport in cytosol
   Guanosine [extracellular] ⇌ Guanosine [cytoplasm]
   Genes: (Slc29a2) or (Slc29a1)

147. Guanosine transport in via sodium symport
   Guanosine [extracellular] + Sodium [extracellular] → Guanosine [cytoplasm] + Sodium [cytoplasm]
   Genes: (Slc28a2) or (Slc28a3)

148. Guanosine transport in via sodium (1:2) symport
   Guanosine [extracellular] + 2 Sodium [extracellular] → Guanosine [cytoplasm] + 2 Sodium [cytoplasm]
   Genes: Slc28a3

149. Hydrogen peroxide transport via diffusion
   Hydrogen peroxide [extracellular] ⇌ Hydrogen peroxide [cytoplasm]

150. HDCEAtr
   Hexadecenoate (n-C16:1) [extracellular] ⇌ Hexadecenoate (n-C16:1) [cytoplasm]

151. L-histidine transport in via sodium symport
   L-Histidine [extracellular] + Sodium [extracellular] → L-Histidine [cytoplasm] + Sodium [cytoplasm]
   Genes: (Slc6a14) or (Slc38a2)

152. Histidine transport (Na, H coupled)
   H+ [cytoplasm] + L-Histidine [extracellular] + 2 Sodium [extracellular] ⇌ H+ [extracellular] + L-Histidine [cytoplasm] + 2 Sodium [cytoplasm]
   Genes: Slc38a3

153. L-isoleucine transport via diffusion (extracellular to cytosol)
   L-Isoleucine [extracellular] ⇌ L-Isoleucine [cytoplasm]
   Genes: (Slc43a1) or (Slc43a2)

154. INSTt2r
   H+ [extracellular] + myo-Inositol [extracellular] ⇌ H+ [cytoplasm] + myo-Inositol [cytoplasm]
   Genes: Slc2a13

155. Inosine transport (diffusion)
   Inosine [extracellular] ⇌ Inosine [cytoplasm]
   Genes: (Slc29a2) or (Slc29a1)

156. Inosine transport in via sodium symport
   Inosine [extracellular] + Sodium [extracellular] → Inosine [cytoplasm] + Sodium [cytoplasm]
   Genes: (Slc28a2) or (Slc28a3)

157. Inosine transport in via sodium (1:2) symport
   Inosine [extracellular] + 2 Sodium [extracellular] → Inosine [cytoplasm] + 2 Sodium [cytoplasm]
   Genes: Slc28a3

158. Fatty acid transport via diffusion
   linoelaidic acid (all trans C18:2) [extracellular] ⇌ linoelaidic acid (all trans C18:2) [cytoplasm]

159. L lactate reversible transport via proton symport
   H+ [extracellular] + L-Lactate [extracellular] ⇌ H+ [cytoplasm] + L-Lactate [cytoplasm]
   Genes: (Slc16a7) or (Slc16a8) or (Slc16a1) or (Slc16a3)

160. Mannose transport (uniport)
   D-Mannose [extracellular] ⇌ D-Mannose [cytoplasm]
   Genes: (Slc2a1) or (Slc2a3) or (Slc2a2)

161. 3-mercaptolactate-cysteine disulfide transport, extracellular
   3-mercaptolactate-cysteine disulfide [cytoplasm] → 3-mercaptolactate-cysteine disulfide [extracellular]

162. L-methionine transport in via sodium symport
   L-Methionine [extracellular] + Sodium [extracellular] → L-Methionine [cytoplasm] + Sodium [cytoplasm]
   Genes: (Slc38a1) or (Slc6a14) or (Slc38a2) or (Slc22a5)

163. L-methionine transport via diffusion (extracellular to cytosol)
   L-Methionine [extracellular] ⇌ L-Methionine [cytoplasm]
   Genes: (Slc43a1) or (Slc43a2)

164. Sodium transport (uniport)
   Sodium [extracellular] ⇌ Sodium [cytoplasm]
   Genes: (Slc5a3) or (Slc5a1) or (Slc5a5)

165. Sodium proton antiporter  HNA is 11
   H+ [extracellular] + Sodium [cytoplasm] ⇌ H+ [cytoplasm] + Sodium [extracellular]
   Genes: (Slc9a4) or (Slc9a1) or (Slc9a3) or (Slc9a2) or (Slc9a5)

166. Sodium/ammonium proton antiporter
   Sodium [cytoplasm] + Ammonium [extracellular] ⇌ Sodium [extracellular] + Ammonium [cytoplasm]
   Genes: (Slc9a1) or (Slc9a3) or (Slc9a2)

167. NO transport (diffusion)
   Nitric oxide [extracellular] ⇌ Nitric oxide [cytoplasm]

168. Superoxide anion transport via diffusion (extracellular)
   Superoxide anion [cytoplasm] ⇌ Superoxide anion [extracellular]

169. O2 transport  diffusion
   O2 [extracellular] ⇌ O2 [cytoplasm]

170. L-phenylalanine transport in via sodium symport
   Sodium [extracellular] + L-Phenylalanine [extracellular] → Sodium [cytoplasm] + L-Phenylalanine [cytoplasm]
   Genes: (Slc38a2) or (Slc7a3) or (Slc6a14) or (Slc7a2) or (Slc38a1) or (Slc7a1) or (Slc38a4)

171. L-phenylalanine transport via diffusion (extracellular to cytosol)
   L-Phenylalanine [extracellular] ⇌ L-Phenylalanine [cytoplasm]
   Genes: (S0001) or (Slc43a2)

172. Phosphate transport in/out via three Na+ symporter
   3 Sodium [extracellular] + Phosphate [extracellular] ⇌ 3 Sodium [cytoplasm] + Phosphate [cytoplasm]
   Genes: (Slc34a1) or (Slc34a2)

173. PIt7ir
   3 Sodium [extracellular] + Phosphate [extracellular] → 3 Sodium [cytoplasm] + Phosphate [cytoplasm]
   Genes: (Slc17a4) or (Slc17a3) or (Slc17a2) or (Slc17a1)

174. Phosphate transport in/out via Na+ symporter
   1.5 Sodium [extracellular] + Phosphate [extracellular] ⇌ 1.5 Sodium [cytoplasm] + Phosphate [cytoplasm]
   Genes: (Slc20a1) or (Slc20a2)

175. Phosphate transport in/out via two Na+ symporter
   2 Sodium [extracellular] + Phosphate [extracellular] ⇌ 2 Sodium [cytoplasm] + Phosphate [cytoplasm]
   Genes: Slc34a3

176. L proline reversible transport via proton symport
   H+ [extracellular] + L-Proline [extracellular] ⇌ H+ [cytoplasm] + L-Proline [cytoplasm]
   Genes: Slc36a1

177. PROt4(2)r
   2 Sodium [extracellular] + L-Proline [extracellular] ⇌ 2 Sodium [cytoplasm] + L-Proline [cytoplasm]
   Genes: Slc6a7

178. Na+/Proline-L symporter
   Sodium [extracellular] + L-Proline [extracellular] → Sodium [cytoplasm] + L-Proline [cytoplasm]
   Genes: (Slc38a4) or (Slc38a1) or (Slc38a2)

179. Pyridoxamine transport via diffusion
   Pyridoxamine [extracellular] ⇌ Pyridoxamine [cytoplasm]

180. Pyridoxine transport via diffusion
   Pyridoxine [extracellular] ⇌ Pyridoxine [cytoplasm]

181. Pyridoxal transport via diffusion
   Pyridoxal [extracellular] ⇌ Pyridoxal [cytoplasm]

182. PYRt2r
   H+ [extracellular] + Pyruvate [extracellular] ⇌ H+ [cytoplasm] + Pyruvate [cytoplasm]
   Genes: (Slc16a3) or (Slc16a7) or (Slc16a1)

183. D-ribose transport via diffusion
   D-Ribose [extracellular] ⇌ D-Ribose [cytoplasm]

184. Ribose transport in via proton symporter
   H+ [extracellular] + D-Ribose [extracellular] → H+ [cytoplasm] + D-Ribose [cytoplasm]

185. Sph1p transport
   Sphinganine 1-phosphate [cytoplasm] ⇌ Sphinganine 1-phosphate [extracellular]

186. Succinate transport via sodium symport
   3 Sodium [extracellular] + Succinate [extracellular] ⇌ 3 Sodium [cytoplasm] + Succinate [cytoplasm]
   Genes: (Slc13a3) or (Slc13a3)

187. TAURt4(2)r
   2 Sodium [extracellular] + Taurine [extracellular] ⇌ 2 Sodium [cytoplasm] + Taurine [cytoplasm]
   Genes: Slc6a6

188. Thiamine transport in via proton  antiport
   H+ [cytoplasm] + Thiamin [extracellular] ⇌ H+ [extracellular] + Thiamin [cytoplasm]
   Genes: (S0001) or (Slc19a2)

189. Thymine reversible transport via facilated diffusion
   Thymine [extracellular] ⇌ Thymine [cytoplasm]
   Genes: Slc29a2

190. L-tryptophan transport
   L-Tryptophan [extracellular] ⇌ L-Tryptophan [cytoplasm]
   Genes: S0001

191. TTDCAt
   tetradecanoate (n-C14:0) [extracellular] → tetradecanoate (n-C14:0) [cytoplasm]

192. L-tyrosine transport
   L-Tyrosine [extracellular] ⇌ L-Tyrosine [cytoplasm]
   Genes: S0001

193. Urate export from cytosol
   Urate [cytoplasm] → Urate [extracellular]

194. Uracil transport via facilated diffusion
   Uracil [extracellular] ⇌ Uracil [cytoplasm]
   Genes: Slc29a2

195. Urea transport via facilitate diffusion
   Urea [extracellular] ⇌ Urea [cytoplasm]
   Genes: (Slc5a1) or (Slc14a1) or (Slc5a5) or (Slc14a2)

196. Urea, water cotransport
   H2O [extracellular] + Urea [extracellular] ⇌ H2O [cytoplasm] + Urea [cytoplasm]
   Genes: Slc5a1

197. Uridine facilated transport in cytosol
   Uridine [extracellular] ⇌ Uridine [cytoplasm]
   Genes: (Slc29a2) or (Slc29a1)

198. Uridine transport in via sodium symport
   Sodium [extracellular] + Uridine [extracellular] → Sodium [cytoplasm] + Uridine [cytoplasm]
   Genes: (Slc28a1) or (Slc28a1) or (Slc28a3) or (Slc28a2)

199. Uridine transport in via sodium symport (1:2)
   2 Sodium [extracellular] + Uridine [extracellular] → 2 Sodium [cytoplasm] + Uridine [cytoplasm]
   Genes: Slc28a3

200. Fatty acid transport via diffusion
   vaccenic acid [extracellular] ⇌ vaccenic acid [cytoplasm]

201. L-valine transport via diffusion (extracellular to cytosol)
   L-Valine [extracellular] ⇌ L-Valine [cytoplasm]
   Genes: (Slc43a1) or (Slc43a2)

202. Vitamin D3 release
   Vitamin D3 [cytoplasm] → Vitamin D3 [extracellular]

203. Fatty acid transport via diffusion
   adrenic acid [extracellular] ⇌ adrenic acid [cytoplasm]

204. Fatty acid electroneutral transport
   adrenic acid [cytoplasm] + Sodium [cytoplasm] ⇌ adrenic acid [extracellular] + Sodium [extracellular]
   Genes: (Slc27a5) or (Slc27a2)

205. Fatty acid transport via diffusion
   arachidonic acid [extracellular] ⇌ arachidonic acid [cytoplasm]

206. Fatty acid electroneutral transport
   arachidonic acid [cytoplasm] + Sodium [cytoplasm] ⇌ arachidonic acid [extracellular] + Sodium [extracellular]
   Genes: Slc27a5

207. Fatty acid transport via diffusion
   Arachidic acid [extracellular] ⇌ Arachidic acid [cytoplasm]

208. Fatty acid electroneutral transport
   Arachidic acid [cytoplasm] + Sodium [cytoplasm] ⇌ Arachidic acid [extracellular] + Sodium [extracellular]
   Genes: Slc27a5

209. Arginine/Lysine exchanger (Arg in)
   L-Arginine [extracellular] + L-Lysine [cytoplasm] → L-Arginine [cytoplasm] + L-Lysine [extracellular]
   Genes: Slc7a6 and Slc3a2

210. L-lysine transport in via sodium symport
   L-Lysine [extracellular] + Sodium [extracellular] → L-Lysine [cytoplasm] + Sodium [cytoplasm]
   Genes: (Slc6a14) or (Slc22a5)

211. LYStiDF
   L-Lysine [extracellular] → L-Lysine [cytoplasm]
   Genes: (Slc7a1) or (Slc7a2) or (Slc38a4) or (Slc7a3)

212. Fatty acid transport via diffusion
   cervonic acid; C22:6 n-3 [extracellular] ⇌ cervonic acid; C22:6 n-3 [cytoplasm]

213. Fatty acid electroneutral transport
   cervonic acid; C22:6 n-3 [cytoplasm] + Sodium [cytoplasm] ⇌ cervonic acid; C22:6 n-3 [extracellular] + Sodium [extracellular]
   Genes: (Slc27a5) or (Slc27a2)

214. Fatty acid electroneutral transport
   Hexadecanoate (n-C16:0) [cytoplasm] + Sodium [cytoplasm] ⇌ Hexadecanoate (n-C16:0) [extracellular] + Sodium [extracellular]
   Genes: (Slc27a1) or (Slc27a4) or (Slc27a1) or (Slc27a3)

215. HDCAtr
   Hexadecanoate (n-C16:0) [extracellular] ⇌ Hexadecanoate (n-C16:0) [cytoplasm]

216. Fatty acid electroneutral transport
   Sodium [cytoplasm] + octadecenoate (n-C18:1) [cytoplasm] ⇌ Sodium [extracellular] + octadecenoate (n-C18:1) [extracellular]
   Genes: (Slc27a1) or (Slc27a1)

217. OCDCEAtr
   octadecenoate (n-C18:1) [extracellular] ⇌ octadecenoate (n-C18:1) [cytoplasm]

218. Fatty acid electroneutral transport
   Sodium [cytoplasm] + octadecanoate (n-C18:0) [cytoplasm] ⇌ Sodium [extracellular] + octadecanoate (n-C18:0) [extracellular]
   Genes: (Slc27a1) or (Slc27a1)

219. OCDCAtr
   octadecanoate (n-C18:0) [extracellular] ⇌ octadecanoate (n-C18:0) [cytoplasm]

220. Fatty acid electroneutral transport
   lignoceric acid [cytoplasm] + Sodium [cytoplasm] ⇌ lignoceric acid [extracellular] + Sodium [extracellular]
   Genes: (Slc27a5) or (Slc27a2)

221. Fatty acid transport via diffusion
   lignoceric acid [extracellular] ⇌ lignoceric acid [cytoplasm]

222. Fatty acid electroneutral transport
   Sodium [cytoplasm] + nervonic acid [cytoplasm] ⇌ Sodium [extracellular] + nervonic acid [extracellular]
   Genes: (Slc27a5) or (Slc27a2)

223. Fatty acid transport via diffusion
   nervonic acid [extracellular] ⇌ nervonic acid [cytoplasm]

224. L-leucine transport in via sodium symport
   L-Leucine [extracellular] + Sodium [extracellular] → L-Leucine [cytoplasm] + Sodium [cytoplasm]
   Genes: (Slc38a1) or (Slc7a3) or (Slc3a2) or (Slc7a2) or (Slc7a1) or (Slc6a14) or (Slc38a4)

225. L-leucine transport via diffusion
   L-Leucine [extracellular] ⇌ L-Leucine [cytoplasm]
   Genes: (Slc43a1) or (Slc43a2)

226. Methionine/Leucine exchange (Met in)
   L-Leucine [cytoplasm] + L-Methionine [extracellular] → L-Leucine [extracellular] + L-Methionine [cytoplasm]
   Genes: Slc3a2 and Slc7a5

227. Noradrenaline secretion via secretory vesicle (ATP driven)
   2 ATP [cytoplasm] + 2 H2O [cytoplasm] + 3 Norepinephrine [cytoplasm] → 2 ADP [cytoplasm] + 2 H+ [cytoplasm] + 3 Norepinephrine [extracellular] + 2 Phosphate [cytoplasm]
   Genes: (Slc18a1) or (Slc18a2)

228. NRPPHRt4(2)r
   2 Sodium [extracellular] + Norepinephrine [extracellular] ⇌ 2 Sodium [cytoplasm] + Norepinephrine [cytoplasm]
   Genes: (Slc6a2) or (Slc6a3)